A KEGG organism pathway
Organism: Shewanella sp. MTB7 (Prokaryotes > Bacteria > other Gammaproteobacteria > Shewanella)
The steps and any description are KEGG's general ones. This genome's genes are matched to them by orthology.
Only part of this genome's gene assignments is listed here.

Reaction sequence 1 (genes listed for only part of it)
1. L-Tryptophan => L-Formylkynurenine. L-Tryptophan + Oxygen <=> L-Formylkynurenine (R00678, EC 1.13.11.11). Catalysed by tryptophan 2,3-dioxygenase: kynA (HWQ47_18575).
2. L-Formylkynurenine => L-Kynurenine. Reaction R01959.
3. L-Kynurenine => 3-Hydroxy-L-kynurenine. Reaction R01960.
4. 3-Hydroxy-L-kynurenine => 3-Hydroxyanthranilate. 3-Hydroxy-L-kynurenine + H2O <=> 3-Hydroxyanthranilate + L-Alanine (R02668, EC 3.7.1.3). Catalysed by kynureninase: kynU (HWQ47_18565).
5. 3-Hydroxyanthranilate => 2-Amino-3-carboxymuconate semialdehyde. Reaction R02665.
6. 2-Amino-3-carboxymuconate semialdehyde => 2-Aminomuconate semialdehyde. 2-Amino-3-carboxymuconate semialdehyde <=> 2-Aminomuconate semialdehyde + CO2 (R04323, EC 4.1.1.45). Catalysed by aminocarboxymuconate-semialdehyde decarboxylase: HWQ47_18555.
7. 2-Aminomuconate semialdehyde => 2-Aminomuconate. 2-Aminomuconate semialdehyde + NAD+ + H2O <=> 2-Aminomuconate + H+ + NADH (R03889, EC 1.2.1.32). Catalysed by aminomuconate-semialdehyde/2-hydroxymuconate-6-semialdehyde dehydrogenase: HWQ47_18540.

Further reactions
* 3-Hydroxyanthranilate => Cinnavalininate. 2 3-Hydroxyanthranilate + 4 Oxygen <=> Cinnavalininate + 2 Superoxide + 2 Hydrogen peroxide + 2 H+ (R02670, EC 1.11.1.21, 1.11.1.6). Catalysed by catalase: HWQ47_19460; catalase-peroxidase: katG (HWQ47_22870).
* L-Formylkynurenine => Formylanthranilate. L-Formylkynurenine + H2O <=> Formylanthranilate + L-Alanine (R03936, EC 3.7.1.3). Catalysed by kynureninase: kynU.
* L-Kynurenine => Anthranilate. L-Kynurenine + H2O <=> Anthranilate + L-Alanine (R00987, EC 3.7.1.3). Catalysed by kynureninase: kynU.
* 2-Oxoadipate => Glutaryl-CoA. 2-Oxoadipate + CoA + NAD+ <=> Glutaryl-CoA + CO2 + NADH + H+ (R01933, EC 1.2.1.-). Catalysed by dihydrolipoyl dehydrogenase: lpdA (HWQ47_25075); 2-oxoglutarate dehydrogenase E2 component (dihydrolipoamide succinyltransferase): odhB (HWQ47_16240).
* Crotonoyl-CoA => (S)-3-Hydroxybutanoyl-CoA. (S)-3-Hydroxybutanoyl-CoA <=> Crotonoyl-CoA + H2O (R03026, EC 4.2.1.17). Catalysed by 3-hydroxyacyl-CoA dehydrogenase / enoyl-CoA hydratase / 3-hydroxybutyryl-CoA epimerase: fadJ (HWQ47_10075); 3-hydroxyacyl-CoA dehydrogenase / enoyl-CoA hydratase / 3-hydroxybutyryl-CoA epimerase / enoyl-CoA isomerase: fadB (HWQ47_00160).
* (S)-3-Hydroxybutanoyl-CoA => Acetoacetyl-CoA. (S)-3-Hydroxybutanoyl-CoA + NAD+ <=> Acetoacetyl-CoA + NADH + H+ (R01975, EC 1.1.1.35). Catalysed by 3-hydroxyacyl-CoA dehydrogenase / enoyl-CoA hydratase / 3-hydroxybutyryl-CoA epimerase: fadJ; 3-hydroxyacyl-CoA dehydrogenase / enoyl-CoA hydratase / 3-hydroxybutyryl-CoA epimerase / enoyl-CoA isomerase: fadB.
* Acetoacetyl-CoA => Acetyl-CoA. 2 Acetyl-CoA <=> CoA + Acetoacetyl-CoA (R00238, EC 2.3.1.9). Catalysed by acetyl-CoA C-acetyltransferase: HWQ47_17230.

This pathway is Tryptophan metabolism - Shewanella sp. MTB7.
KEGG pathway shem00380
Class: Metabolism > Amino acid metabolism
